A KEGG organism pathway
Organism: Allofrancisella frigidaquae (Prokaryotes > Bacteria > other Gammaproteobacteria > Allofrancisella)
Derived from the reference map by orthology, which does not show that the pathway is active here.
Only part of this genome's gene assignments is listed here.

[Reaction sequence 1]
Step 1: Malonyl-[acyl-carrier protein] => Malonyl-[acp] methyl ester. S-Adenosyl-L-methionine + Malonyl-[acyl-carrier protein] <=> S-Adenosyl-L-homocysteine + Malonyl-[acp] methyl ester (R09543, EC 2.1.1.197). Catalysed by malonyl-CoA O-methyltransferase: E3E15_04465, E3E15_06165.
Step 2: Malonyl-[acp] methyl ester => 3-Ketoglutaryl-[acp] methyl ester. Malonyl-[acp] methyl ester + Malonyl-[acyl-carrier protein] <=> 3-Ketoglutaryl-[acp] methyl ester + CO2 + Acyl-carrier protein (R10115, EC 2.3.1.179). Catalysed by 3-oxoacyl-[acyl-carrier-protein] synthase II: fabF (E3E15_05775).
Step 3: 3-Ketoglutaryl-[acp] methyl ester => 3-Hydroxyglutaryl-[acp] methyl ester. 3-Ketoglutaryl-[acp] methyl ester + NADPH + H+ <=> 3-Hydroxyglutaryl-[acp] methyl ester + NADP+ (R10116, EC 1.1.1.100). Catalysed by 3-oxoacyl-[acyl-carrier protein] reductase: fabG (E3E15_05785).
Step 4: 3-Hydroxyglutaryl-[acp] methyl ester => Enoylglutaryl-[acp] methyl ester. 3-Hydroxyglutaryl-[acp] methyl ester <=> Enoylglutaryl-[acp] methyl ester + H2O (R10117, EC 4.2.1.59). Catalysed by 3-hydroxyacyl-[acyl-carrier-protein] dehydratase: fabZ (E3E15_01455).
Step 5: Enoylglutaryl-[acp] methyl ester => Glutaryl-[acp] methyl ester. Enoylglutaryl-[acp] methyl ester + NADPH + H+ <=> Glutaryl-[acp] methyl ester + NADP+ (R10118, EC 1.3.1.10). Catalysed by enoyl-[acyl-carrier protein] reductase I: E3E15_04730.
Step 6: Glutaryl-[acp] methyl ester => 3-Ketopimeloyl-[acp] methyl ester. Glutaryl-[acp] methyl ester + Malonyl-[acyl-carrier protein] <=> 3-Ketopimeloyl-[acp] methyl ester + CO2 + Acyl-carrier protein (R10119, EC 2.3.1.179). Catalysed by 3-oxoacyl-[acyl-carrier-protein] synthase II: fabF.
Step 7: 3-Ketopimeloyl-[acp] methyl ester => 3-Hydroxypimeloyl-[acp] methyl ester. 3-Ketopimeloyl-[acp] methyl ester + NADPH + H+ <=> 3-Hydroxypimeloyl-[acp] methyl ester + NADP+ (R10120, EC 1.1.1.100). Catalysed by 3-oxoacyl-[acyl-carrier protein] reductase: fabG.
Step 8: 3-Hydroxypimeloyl-[acp] methyl ester => Enoylpimeloyl-[acp] methyl ester. 3-Hydroxypimeloyl-[acp] methyl ester <=> Enoylpimeloyl-[acp] methyl ester + H2O (R10121, EC 4.2.1.59). Catalysed by 3-hydroxyacyl-[acyl-carrier-protein] dehydratase: fabZ.
Step 9: Enoylpimeloyl-[acp] methyl ester => Pimeloyl-[acyl-carrier protein] methyl ester. Enoylpimeloyl-[acp] methyl ester + NADPH + H+ <=> Pimeloyl-[acyl-carrier protein] methyl ester + NADP+ (R10122, EC 1.3.1.10). Catalysed by enoyl-[acyl-carrier protein] reductase I: E3E15_04730.
Step 10: Pimeloyl-[acyl-carrier protein] methyl ester => Pimeloyl-[acyl-carrier protein]. Pimeloyl-[acyl-carrier protein] methyl ester + H2O <=> Pimeloyl-[acyl-carrier protein] + Methanol (R09725, EC 3.1.1.85). Catalysed by pimeloyl-[acyl-carrier protein] methyl ester esterase: E3E15_04055.

[Reaction sequence 2]
Step 1: UMP <=> UDP. ATP + UMP <=> ADP + UDP (R00158, EC 2.7.4.22). Catalysed by uridylate kinase: E3E15_07015.
Step 2: UDP <=> UTP. ATP + UDP <=> ADP + UTP (R00156, EC 2.7.4.6). Catalysed by nucleoside-diphosphate kinase: E3E15_06815.
Step 3: UTP => CTP. ATP + UTP + Ammonia <=> ADP + Orthophosphate + CTP (R00571, EC 6.3.4.2). Catalysed by CTP synthase: E3E15_06820. Alternatively: ATP + UTP + L-Glutamine + H2O <=> ADP + Orthophosphate + CTP + L-Glutamate (R00573, EC 6.3.4.2). Catalysed by CTP synthase: E3E15_06820.
Step 4: CTP <=> CDP. ATP + CDP <=> ADP + CTP (R00570, EC 2.7.4.6). Catalysed by nucleoside-diphosphate kinase: E3E15_06815.

[Reaction sequence 3]
Step 1: Pantothenate => D-4'-Phosphopantothenate. ATP + Pantothenate <=> ADP + D-4'-Phosphopantothenate (R03018, EC 2.7.1.33). Catalysed by type III pantothenate kinase: E3E15_06555.
Step 2: D-4'-Phosphopantothenate => (R)-4'-Phosphopantothenoyl-L-cysteine. CTP + D-4'-Phosphopantothenate + L-Cysteine <=> CMP + Diphosphate + (R)-4'-Phosphopantothenoyl-L-cysteine (R04231, EC 6.3.2.5). Catalysed by phosphopantothenoylcysteine decarboxylase / phosphopantothenate---cysteine ligase: coaBC (E3E15_03690).
Step 3: (R)-4'-Phosphopantothenoyl-L-cysteine => Pantetheine 4'-phosphate. (R)-4'-Phosphopantothenoyl-L-cysteine <=> Pantetheine 4'-phosphate + CO2 (R03269, EC 4.1.1.36). Catalysed by phosphopantothenoylcysteine decarboxylase / phosphopantothenate---cysteine ligase: coaBC.
Step 4: Pantetheine 4'-phosphate => Dephospho-CoA. ATP + Pantetheine 4'-phosphate <=> Diphosphate + Dephospho-CoA (R03035, EC 2.7.7.3). Catalysed by pantetheine-phosphate adenylyltransferase: coaD (E3E15_02590).
Step 5: Dephospho-CoA => CoA. ATP + Dephospho-CoA <=> ADP + CoA (R00130, EC 2.7.1.24). Catalysed by dephospho-CoA kinase: E3E15_01315.

[Reaction sequence 4]
Step 1: Pimeloyl-[acyl-carrier protein] => 8-Amino-7-oxononanoate. Pimeloyl-[acyl-carrier protein] + L-Alanine <=> 8-Amino-7-oxononanoate + Acyl-carrier protein + CO2 (R10124, EC 2.3.1.47). Catalysed by 8-amino-7-oxononanoate synthase: E3E15_04460.
Step 2: New starting compound: Pimeloyl-CoA => 8-Amino-7-oxononanoate. Pimeloyl-CoA + L-Alanine <=> 8-Amino-7-oxononanoate + CoA + CO2 (R03210, EC 2.3.1.47). Catalysed by 8-amino-7-oxononanoate synthase: E3E15_04460.
Step 3: 8-Amino-7-oxononanoate => 7,8-Diaminononanoate. S-Adenosyl-L-methionine + 8-Amino-7-oxononanoate <=> S-Adenosyl-4-methylthio-2-oxobutanoate + 7,8-Diaminononanoate (R03231, EC 2.6.1.62). Catalysed by adenosylmethionine---8-amino-7-oxononanoate aminotransferase: bioA (E3E15_04450).
Step 4: 7,8-Diaminononanoate => Dethiobiotin. ATP + 7,8-Diaminononanoate + CO2 <=> ADP + Orthophosphate + Dethiobiotin (R03182, EC 6.3.3.3). Catalysed by dethiobiotin synthetase: bioD (E3E15_04470).
Step 5: Dethiobiotin => Biotin. Dethiobiotin + Sulfur donor + 2 S-Adenosyl-L-methionine + 2 e- + 2 H+ <=> Biotin + 2 L-Methionine + 2 5'-Deoxyadenosine (R01078, EC 2.8.1.6). Catalysed by biotin synthase: bioB (E3E15_04455).

[Reaction sequence 5]
Step 1: IMP => N6-(1,2-Dicarboxyethyl)-AMP. GTP + IMP + L-Aspartate <=> GDP + Orthophosphate + N6-(1,2-Dicarboxyethyl)-AMP (R01135, EC 6.3.4.4). Catalysed by adenylosuccinate synthase: E3E15_07145.
Step 2: N6-(1,2-Dicarboxyethyl)-AMP => AMP. N6-(1,2-Dicarboxyethyl)-AMP <=> Fumarate + AMP (R01083, EC 4.3.2.2). Catalysed by adenylosuccinate lyase: E3E15_00565.
Step 3: AMP => ADP. ATP + AMP <=> 2 ADP (R00127, EC 2.7.4.3). Catalysed by adenylate kinase: E3E15_03615.
Step 4: ADP => ATP. ATP + NDP <=> ADP + Nucleoside triphosphate (R00331, EC 2.7.4.6). Catalysed by nucleoside-diphosphate kinase: E3E15_06815.

[Reaction sequence 6]
Step 1: Octanoyl-[acp] => [Lipoyl-carrier protein E2]-N6-octanoyl-L-lysine. Octanoyl-[acp] + Lipoyl-carrier protein E2 <=> [Lipoyl-carrier protein E2]-N6-octanoyl-L-lysine + Acyl-carrier protein (R12427, EC 2.3.1.181). Catalysed by lipoyl(octanoyl) transferase: lipB (E3E15_04235).
Step 2: [Lipoyl-carrier protein E2]-N6-octanoyl-L-lysine => Enzyme N6-(dihydrolipoyl)lysine. [Lipoyl-carrier protein E2]-N6-octanoyl-L-lysine + [Fe-S] cluster scaffold protein carrying a [4Fe-4S]2+ cluster + 2 S-Adenosyl-L-methionine + 2 Reduced [2Fe-2S] ferredoxin + 8 H+ <=> Enzyme N6-(dihydrolipoyl)lysine + [Fe-S] cluster scaffold protein + 2 Hydrogen sulfide + 4 Fe2+ + 2 L-Methionine + 2 5'-Deoxyadenosine + 2 Oxidized [2Fe-2S] ferredoxin (R12423, EC 2.8.1.8). Catalysed by lipoyl synthase: lipA (E3E15_03550).
Step 3: From the substrate of step 1: Octanoyl-[acp] => [Glycine cleavage system H]-N6-octanoyl-L-lysine. Octanoyl-[acp] + Glycine cleavage system H <=> [Glycine cleavage system H]-N6-octanoyl-L-lysine + Acyl-carrier protein (R12428, EC 2.3.1.181). Catalysed by lipoyl(octanoyl) transferase: lipB.
Step 4: [Glycine cleavage system H]-N6-octanoyl-L-lysine => Dihydrolipoylprotein. [Glycine cleavage system H]-N6-octanoyl-L-lysine + [Fe-S] cluster scaffold protein carrying a [4Fe-4S]2+ cluster + 2 S-Adenosyl-L-methionine + 2 Reduced [2Fe-2S] ferredoxin + 8 H+ <=> Dihydrolipoylprotein + [Fe-S] cluster scaffold protein + 2 Hydrogen sulfide + 4 Fe2+ + 2 L-Methionine + 2 5'-Deoxyadenosine + 2 Oxidized [2Fe-2S] ferredoxin (R12424, EC 2.8.1.8). Catalysed by lipoyl synthase: lipA.

[Reaction sequence 7]
Step 1: L-Glutamate => gamma-L-Glutamyl-L-cysteine. ATP + L-Glutamate + L-Cysteine <=> ADP + Orthophosphate + gamma-L-Glutamyl-L-cysteine (R00894, EC 6.3.2.2). Catalysed by glutamate---cysteine ligase: gshA (E3E15_06785).
Step 2: gamma-L-Glutamyl-L-cysteine => Glutathione. ATP + gamma-L-Glutamyl-L-cysteine + Glycine <=> ADP + Orthophosphate + Glutathione (R00497, EC 6.3.2.3). Catalysed by glutathione synthase: gshB (E3E15_04065).

[Reaction sequence 8 (genes listed for only part of it)]
Step 1: L-Glutamate => L-Glutamyl-tRNA(Glu). tRNA(Glu) + L-Glutamate + ATP <=> L-Glutamyl-tRNA(Glu) + Diphosphate + AMP (R05578, EC 6.1.1.17). Catalysed by glutamyl-tRNA synthetase: gltX (E3E15_00870).
Step 2: L-Glutamyl-tRNA(Glu) => (S)-4-Amino-5-oxopentanoate. L-Glutamyl-tRNA(Glu) + NADPH + H+ <=> (S)-4-Amino-5-oxopentanoate + tRNA(Glu) + NADP+ (R04109, EC 1.2.1.70). Catalysed by glutamyl-tRNA reductase: E3E15_06320.
Step 3: (S)-4-Amino-5-oxopentanoate => 5-Aminolevulinate. 5-Aminolevulinate <=> (S)-4-Amino-5-oxopentanoate (R02272, EC 5.4.3.8). Catalysed by glutamate-1-semialdehyde 2,1-aminomutase: hemL (E3E15_04060).
Step 4: 5-Aminolevulinate => Porphobilinogen. 2 5-Aminolevulinate <=> Porphobilinogen + 2 H2O (R00036, EC 4.2.1.24). Catalysed by porphobilinogen synthase: hemB (E3E15_05310).
Step 5: Porphobilinogen => Hydroxymethylbilane. 4 Porphobilinogen + H2O <=> Hydroxymethylbilane + 4 Ammonia (R00084, EC 2.5.1.61). Catalysed by hydroxymethylbilane synthase: hemC (E3E15_00065).
Step 6: Hydroxymethylbilane => Uroporphyrinogen III. Hydroxymethylbilane <=> Uroporphyrinogen III + H2O (R03165, EC 4.2.1.75). Catalysed by uroporphyrinogen-III synthase: E3E15_02130.
Step 7: Uroporphyrinogen III => Coproporphyrinogen III. Uroporphyrinogen III <=> Coproporphyrinogen III + 4 CO2 (R03197, EC 4.1.1.37). Catalysed by uroporphyrinogen decarboxylase: E3E15_00765.
Step 8: Coproporphyrinogen III => Protoporphyrinogen IX. Coproporphyrinogen III + Oxygen <=> Protoporphyrinogen IX + 2 CO2 + 2 H2O (R03220, EC 1.3.3.3). Catalysed by coproporphyrinogen III oxidase: hemF (E3E15_04655).
Step 9: Protoporphyrinogen IX => Protoporphyrin. Reaction R03222 or R09489 or R12605.
Step 10: Protoporphyrin => Heme. Protoporphyrin + Fe2+ <=> Heme + 2 H+ (R00310, EC 4.98.1.1). Catalysed by protoporphyrin/coproporphyrin ferrochelatase: E3E15_03705.

[Reaction sequence 9 (genes listed for only part of it)]
Step 1: GTP => 2,5-Diamino-6-(5-phospho-D-ribosylamino)pyrimidin-4(3H)-one. GTP + 4 H2O <=> Formate + 2,5-Diamino-6-(5-phospho-D-ribosylamino)pyrimidin-4(3H)-one + 2 Orthophosphate (R00425, EC 3.5.4.25). Catalysed by 3,4-dihydroxy 2-butanone 4-phosphate synthase / GTP cyclohydrolase II: ribB (E3E15_07495).
Step 2: 2,5-Diamino-6-(5-phospho-D-ribosylamino)pyrimidin-4(3H)-one => 5-Amino-6-(5'-phosphoribosylamino)uracil. 2,5-Diamino-6-(5-phospho-D-ribosylamino)pyrimidin-4(3H)-one + H2O <=> 5-Amino-6-(5'-phosphoribosylamino)uracil + Ammonia (R03459, EC 3.5.4.26). Catalysed by diaminohydroxyphosphoribosylaminopyrimidine deaminase / 5-amino-6-(5-phosphoribosylamino)uracil reductase: ribD (E3E15_07485).
Step 3: 5-Amino-6-(5'-phosphoribosylamino)uracil => 5-Amino-6-(5'-phospho-D-ribitylamino)uracil. 5-Amino-6-(5'-phospho-D-ribitylamino)uracil + NADP+ <=> 5-Amino-6-(5'-phosphoribosylamino)uracil + NADPH + H+ (R03458, EC 1.1.1.193). Catalysed by diaminohydroxyphosphoribosylaminopyrimidine deaminase / 5-amino-6-(5-phosphoribosylamino)uracil reductase: ribD.
Step 4: 5-Amino-6-(5'-phospho-D-ribitylamino)uracil => 5-Amino-6-(1-D-ribitylamino)uracil. Reaction R07280.
Step 5: New starting compound: D-Ribulose 5-phosphate => L-3,4-Dihydroxybutan-2-one 4-phosphate. D-Ribulose 5-phosphate <=> L-3,4-Dihydroxybutan-2-one 4-phosphate + Formate (R07281, EC 4.1.99.12). Catalysed by 3,4-dihydroxy 2-butanone 4-phosphate synthase / GTP cyclohydrolase II: ribB.
Step 6: 5-Amino-6-(1-D-ribitylamino)uracil + L-3,4-Dihydroxybutan-2-one 4-phosphate => 6,7-Dimethyl-8-(D-ribityl)lumazine. 5-Amino-6-(1-D-ribitylamino)uracil + L-3,4-Dihydroxybutan-2-one 4-phosphate <=> 6,7-Dimethyl-8-(D-ribityl)lumazine + 2 H2O + Orthophosphate (R04457, EC 2.5.1.78). Catalysed by 6,7-dimethyl-8-ribityllumazine synthase: E3E15_07500.
Step 7: 6,7-Dimethyl-8-(D-ribityl)lumazine => Riboflavin. 2 6,7-Dimethyl-8-(D-ribityl)lumazine <=> Riboflavin + 5-Amino-6-(1-D-ribitylamino)uracil (R00066, EC 2.5.1.9). Catalysed by riboflavin synthase: E3E15_07490.
Step 8: Riboflavin => FMN. ATP + Riboflavin <=> ADP + FMN (R00549, EC 2.7.1.26). Catalysed by riboflavin kinase / FMN adenylyltransferase: ribF (E3E15_06210).
Step 9: FMN => FAD. ATP + FMN <=> Diphosphate + FAD (R00161, EC 2.7.7.2). Catalysed by riboflavin kinase / FMN adenylyltransferase: ribF.

[Reaction sequence 10 (genes listed for only part of it)]
Step 1: Chorismate <=> 4-Hydroxybenzoate. 4-Hydroxybenzoate + Pyruvate <=> Chorismate (R01302, EC 4.1.3.40). Catalysed by chorismate lyase: E3E15_05485.
Step 2: 4-Hydroxybenzoate + all-trans-Polyprenyl diphosphate => 4-Hydroxy-3-polyprenylbenzoate. all-trans-Polyprenyl diphosphate + 4-Hydroxybenzoate <=> 4-Hydroxy-3-polyprenylbenzoate + Diphosphate (R05000, EC 2.5.1.39). Catalysed by 4-hydroxybenzoate polyprenyltransferase: E3E15_05490.
Step 3: 4-Hydroxy-3-polyprenylbenzoate => 2-Polyprenylphenol. Reaction R04985.
Step 4: 2-Polyprenylphenol => 2-Polyprenyl-6-hydroxyphenol. 2-Polyprenylphenol + NADPH + H+ + Oxygen <=> 2-Polyprenyl-6-hydroxyphenol + NADP+ + H2O (R08768, EC 1.14.13.240). Catalysed by 2-polyprenylphenol 6-hydroxylase: E3E15_03120.
Step 5: 2-Polyprenyl-6-hydroxyphenol => 2-Polyprenyl-6-methoxyphenol. 2-Polyprenyl-6-hydroxyphenol + S-Adenosyl-L-methionine <=> 2-Polyprenyl-6-methoxyphenol + S-Adenosyl-L-homocysteine (R08769, EC 2.1.1.222). Catalysed by 2-polyprenyl-6-hydroxyphenyl methylase / 3-demethylubiquinone-9 3-methyltransferase: ubiG (E3E15_01805).
Step 6: 2-Polyprenyl-6-methoxyphenol => 2-Methoxy-6-all-trans-polyprenyl-1,4-benzoquinol. 2-Polyprenyl-6-methoxyphenol + Oxygen <=> 2-Methoxy-6-all-trans-polyprenyl-1,4-benzoquinol + H2O (R12658, EC 1.14.13.-). Catalysed by 2-octaprenyl-6-methoxyphenol hydroxylase: E3E15_03115.
Step 7: 2-Methoxy-6-all-trans-polyprenyl-1,4-benzoquinol => 5-Methoxy-2-methyl-3-(all-trans-polyprenyl)benzene-1,4-diol. S-Adenosyl-L-methionine + 2-Methoxy-6-all-trans-polyprenyl-1,4-benzoquinol <=> S-Adenosyl-L-homocysteine + 5-Methoxy-2-methyl-3-(all-trans-polyprenyl)benzene-1,4-diol (R09737, EC 2.1.1.201). Catalysed by demethylmenaquinone methyltransferase / 2-methoxy-6-polyprenyl-1,4-benzoquinol methylase: ubiE (E3E15_06140).
Step 8: 5-Methoxy-2-methyl-3-(all-trans-polyprenyl)benzene-1,4-diol => 3-Demethylubiquinol. 5-Methoxy-2-methyl-3-(all-trans-polyprenyl)benzene-1,4-diol + Reduced acceptor + Oxygen <=> 3-Demethylubiquinol + Acceptor + H2O (R12067, EC 1.14.99.60). Catalysed by 3-demethoxyubiquinol 3-hydroxylase: coq7 (E3E15_03330).
Step 9: 3-Demethylubiquinol => Ubiquinol. S-Adenosyl-L-methionine + 3-Demethylubiquinol <=> S-Adenosyl-L-homocysteine + Ubiquinol (R12657, EC 2.1.1.64). Catalysed by 2-polyprenyl-6-hydroxyphenyl methylase / 3-demethylubiquinone-9 3-methyltransferase: ubiG.

[Reaction sequence 11 (genes listed for only part of it)]
Step 1: GTP => 2,5-Diamino-6-(5-phospho-D-ribosylamino)pyrimidin-4(3H)-one. Reaction R00425 (ribB), as in step 1 of reaction sequence 9.
Step 2: 2,5-Diamino-6-(5-phospho-D-ribosylamino)pyrimidin-4(3H)-one => Dihydroneopterin phosphate. Reaction R11072.
Step 3: Dihydroneopterin phosphate => 7,8-Dihydroneopterin. Reaction R04621.
Step 4: 7,8-Dihydroneopterin => 6-(Hydroxymethyl)-7,8-dihydropterin. 7,8-Dihydroneopterin <=> Glycolaldehyde + 6-(Hydroxymethyl)-7,8-dihydropterin (R03504, EC 4.1.2.25). Catalysed by 7,8-dihydroneopterin aldolase/epimerase/oxygenase: folB (E3E15_04045).
Step 5: 6-(Hydroxymethyl)-7,8-dihydropterin => 6-Hydroxymethyl-7,8-dihydropterin diphosphate. ATP + 6-(Hydroxymethyl)-7,8-dihydropterin <=> AMP + 6-Hydroxymethyl-7,8-dihydropterin diphosphate (R03503, EC 2.7.6.3). Catalysed by 2-amino-4-hydroxy-6-hydroxymethyldihydropteridine diphosphokinase / dihydropteroate synthase: folP (E3E15_04050).
Step 6: From the product of step 4: 6-(Hydroxymethyl)-7,8-dihydropterin => Dihydropteroate. 6-(Hydroxymethyl)-7,8-dihydropterin + 4-Aminobenzoate <=> Dihydropteroate + H2O (R03066, EC 2.5.1.15). Catalysed by 2-amino-4-hydroxy-6-hydroxymethyldihydropteridine diphosphokinase / dihydropteroate synthase: folP.
Step 7: From the product of step 5: 6-Hydroxymethyl-7,8-dihydropterin diphosphate => Dihydropteroate. 6-Hydroxymethyl-7,8-dihydropterin diphosphate + 4-Aminobenzoate <=> Diphosphate + Dihydropteroate (R03067, EC 2.5.1.15). Catalysed by 2-amino-4-hydroxy-6-hydroxymethyldihydropteridine diphosphokinase / dihydropteroate synthase: folP.
Step 8: Dihydropteroate => Dihydrofolate. ATP + Dihydropteroate + L-Glutamate <=> ADP + Orthophosphate + Dihydrofolate (R02237, EC 6.3.2.12, 6.3.2.17). Catalysed by dihydrofolate synthase / folylpolyglutamate synthase: E3E15_06805.
Step 9: Dihydrofolate <=> Tetrahydrofolate. Tetrahydrofolate + NAD+ <=> Dihydrofolate + NADH + H+ (R00936, EC 1.5.1.3). Catalysed by dihydrofolate reductase: E3E15_07030. Alternatively: Tetrahydrofolate + NADP+ <=> Dihydrofolate + NADPH + H+ (R00939, EC 1.5.1.3). Catalysed by dihydrofolate reductase: E3E15_07030.

[Reaction sequence 12]
Step 1: L-Glutamine => Carbamoyl phosphate. 2 ATP + L-Glutamine + HCO3- + H2O <=> 2 ADP + Orthophosphate + L-Glutamate + Carbamoyl phosphate (R00575, EC 6.3.5.5). Catalysed by carbamoyl-phosphate synthase large subunit: carB (E3E15_00040); carbamoyl-phosphate synthase small subunit: carA (E3E15_00045).
Step 2: Carbamoyl phosphate => N-Carbamoyl-L-aspartate. Carbamoyl phosphate + L-Aspartate <=> Orthophosphate + N-Carbamoyl-L-aspartate (R01397, EC 2.1.3.2). Catalysed by aspartate carbamoyltransferase catalytic subunit: pyrB (E3E15_00035).
Step 3: N-Carbamoyl-L-aspartate => (S)-Dihydroorotate. (S)-Dihydroorotate + H2O <=> N-Carbamoyl-L-aspartate (R01993, EC 3.5.2.3). Catalysed by dihydroorotase: E3E15_07325.
Step 4: (S)-Dihydroorotate => Orotate. (S)-Dihydroorotate + Quinone <=> Orotate + Hydroquinone (R01868, EC 1.3.5.2). Catalysed by dihydroorotate dehydrogenase: E3E15_07335.
Step 5: Orotate + 5-Phospho-alpha-D-ribose 1-diphosphate => Orotidine 5'-phosphate. Orotidine 5'-phosphate + Diphosphate <=> Orotate + 5-Phospho-alpha-D-ribose 1-diphosphate (R01870, EC 2.4.2.10). Catalysed by orotate phosphoribosyltransferase: pyrE (E3E15_05735).
Step 6: Orotidine 5'-phosphate => UMP. Orotidine 5'-phosphate <=> UMP + CO2 (R00965, EC 4.1.1.23). Catalysed by orotidine-5'-phosphate decarboxylase: pyrF (E3E15_07330).

[Reaction sequence 13 (genes listed for only part of it)]
Step 1: Tetrahydrofolate => 5,10-Methylenetetrahydrofolate. 5,10-Methylenetetrahydrofolate + Glycine + H2O <=> Tetrahydrofolate + L-Serine (R00945, EC 2.1.2.1). Catalysed by glycine hydroxymethyltransferase: E3E15_02790.
Step 2: 5,10-Methylenetetrahydrofolate <=> 5,10-Methenyltetrahydrofolate. 5,10-Methylenetetrahydrofolate + NADP+ <=> 5,10-Methenyltetrahydrofolate + NADPH (R01220, EC 1.5.1.5). Catalysed by methylenetetrahydrofolate dehydrogenase (NADP+) / methenyltetrahydrofolate cyclohydrolase: folD (E3E15_05400).
Step 3: 5,10-Methenyltetrahydrofolate <=> 10-Formyltetrahydrofolate. 5,10-Methenyltetrahydrofolate + H2O <=> 10-Formyltetrahydrofolate + H+ (R01655, EC 3.5.4.9). Catalysed by methylenetetrahydrofolate dehydrogenase (NADP+) / methenyltetrahydrofolate cyclohydrolase: folD.
Step 4: 10-Formyltetrahydrofolate => Tetrahydrofolate. Reaction R00943.

[Further reactions]
  Demethylmenaquinol => Menaquinol. Demethylmenaquinol + S-Adenosyl-L-methionine <=> Menaquinol + S-Adenosyl-L-homocysteine (R09736, EC 2.1.1.163). Catalysed by demethylmenaquinone methyltransferase / 2-methoxy-6-polyprenyl-1,4-benzoquinol methylase: ubiE.
  Coproporphyrin III => Fe-coproporphyrin III. Fe-coproporphyrin III + 2 H+ <=> Coproporphyrin III + Fe2+ (R11329, EC 4.99.1.9). Catalysed by protoporphyrin/coproporphyrin ferrochelatase: E3E15_03705.
  Deamino-NAD+ => NAD+. ATP + Deamino-NAD+ + Ammonia <=> AMP + Diphosphate + NAD+ (R00189, EC 6.3.1.5). Catalysed by NAD+ synthase: nadE (E3E15_05925).
  D-Fructose 6-phosphate => D-Mannose 6-phosphate. D-Mannose 6-phosphate <=> D-Fructose 6-phosphate (R00772, EC 5.3.1.8). Catalysed by mannose-6-phosphate isomerase: E3E15_05415.
  D-Glucose 1-phosphate => UDP-glucose. UTP + D-Glucose 1-phosphate <=> Diphosphate + UDP-glucose (R00289, EC 2.7.7.9). Catalysed by UTP--glucose-1-phosphate uridylyltransferase: galU (E3E15_04585).
  2-Oxo-3-hydroxy-4-phosphobutanoate <=> O-Phospho-4-hydroxy-L-threonine. O-Phospho-4-hydroxy-L-threonine + 2-Oxoglutarate <=> 2-Oxo-3-hydroxy-4-phosphobutanoate + L-Glutamate (R05085, EC 2.6.1.52). Catalysed by phosphoserine aminotransferase: serC (E3E15_04665).
  Thiamine => Thiamin diphosphate. ATP + Thiamine <=> AMP + Thiamin diphosphate (R00619, EC 2.7.6.2). Catalysed by thiamine pyrophosphokinase: E3E15_02415.
  6-Amino-6-deoxyfutalosine => Dehypoxanthine futalosine. 6-Amino-6-deoxyfutalosine + H2O <=> Dehypoxanthine futalosine + Adenine (R10668, EC 3.2.2.30). Catalysed by adenosylhomocysteine/aminodeoxyfutalosine nucleosidase: E3E15_02950.
  8-Amino-7-(carboxyamino)nonanoate => Dethiobiotin. 8-Amino-7-(carboxyamino)nonanoate + ATP <=> Dethiobiotin + ADP + Orthophosphate (R12934, EC 6.3.3.3). Catalysed by dethiobiotin synthetase: bioD.
  Chorismate => 4-Amino-4-deoxychorismate. Chorismate + L-Glutamine <=> 4-Amino-4-deoxychorismate + L-Glutamate (R01716, EC 2.6.1.85). Catalysed by para-aminobenzoate synthetase / 4-amino-4-deoxychorismate lyase: E3E15_04030.
  4-Amino-4-deoxychorismate => 4-Aminobenzoate. 4-Amino-4-deoxychorismate <=> 4-Aminobenzoate + Pyruvate (R05553, EC 4.1.3.38). Catalysed by para-aminobenzoate synthetase / 4-amino-4-deoxychorismate lyase: E3E15_04030.
  Phylloquinone => Phylloquinol. Phylloquinone + NADH + H+ <=> Phylloquinol + NAD+ (R03816, EC 1.6.5.2). Catalysed by NAD(P)H dehydrogenase (quinone): wrbA (E3E15_07105).
  Heme => Heme O. Heme + H2O + trans,trans-Farnesyl diphosphate <=> Heme O + Diphosphate (R07411, EC 2.5.1.141). Catalysed by heme o synthase: cyoE (E3E15_07540).
  GTP => 7,8-Dihydroneopterin 3'-triphosphate. GTP + H2O <=> 7,8-Dihydroneopterin 3'-triphosphate + Formate (R00424, EC 3.5.4.16). Catalysed by GTP cyclohydrolase IA: folE (E3E15_04005).
  Menaquinone => Menaquinol. Menaquinone + H+ + NADH <=> Menaquinol + NAD+ (R02964, EC 1.6.5.2). Catalysed by NAD(P)H dehydrogenase (quinone): wrbA.
  NAD+ => NADP+. ATP + NAD+ <=> ADP + NADP+ (R00104, EC 2.7.1.23). Catalysed by NAD+ kinase: E3E15_02030.
  Dihydrofolate <=> Folate. Dihydrofolate + NAD+ <=> Folate + NADH + H+ (R02235, EC 1.5.1.3). Catalysed by dihydrofolate reductase: E3E15_07030.
  Folate => Tetrahydrofolate. Tetrahydrofolate + 2 NAD+ <=> Folate + 2 NADH + 2 H+ (R00937, EC 1.5.1.3). Catalysed by dihydrofolate reductase: E3E15_07030.
  Tetrahydrofolate <=> THF-L-glutamate. ATP + Tetrahydrofolate + L-Glutamate <=> ADP + Orthophosphate + THF-L-glutamate (R00942, EC 6.3.2.17). Catalysed by dihydrofolate synthase / folylpolyglutamate synthase: E3E15_06805.
  Folate => Tetrahydrofolate. Tetrahydrofolate + 2 NADP+ <=> Folate + 2 NADPH + 2 H+ (R00940, EC 1.5.1.3). Catalysed by dihydrofolate reductase: E3E15_07030.
  Dihydrofolate <=> Folate. Dihydrofolate + NADP+ <=> Folate + NADPH + H+ (R02236, EC 1.5.1.3). Catalysed by dihydrofolate reductase: E3E15_07030.
  Enzyme N6-(dihydrolipoyl)lysine <=> Enzyme N6-(lipoyl)lysine. Enzyme N6-(dihydrolipoyl)lysine + NAD+ <=> Enzyme N6-(lipoyl)lysine + NADH + H+ (R07618, EC 1.8.1.4). Catalysed by dihydrolipoyl dehydrogenase: lpdA (E3E15_01375).
  Pyridoxal <=> Pyridoxal phosphate. ATP + Pyridoxal <=> ADP + Pyridoxal phosphate (R00174, EC 2.7.1.35). Catalysed by pyridoxine kinase: E3E15_07520.
  L-Methionine => S-Adenosyl-L-methionine. Orthophosphate + Diphosphate + S-Adenosyl-L-methionine <=> ATP + L-Methionine + H2O (R00177, EC 2.5.1.6). Catalysed by S-adenosylmethionine synthetase: E3E15_06400.
  Nicotinate => Nicotinate D-ribonucleotide. Nicotinate D-ribonucleotide + Diphosphate + ADP + Orthophosphate <=> Nicotinate + 5-Phospho-alpha-D-ribose 1-diphosphate + ATP + H2O + H+ (R01724, EC 6.3.4.21). Catalysed by nicotinate phosphoribosyltransferase: E3E15_05920.
  Pyridoxine <=> Pyridoxine phosphate. ATP + Pyridoxine <=> ADP + Pyridoxine phosphate (R01909, EC 2.7.1.35). Catalysed by pyridoxine kinase: E3E15_07520.
  L-Cysteine => [Enzyme]-S-sulfanylcysteine. [Enzyme]-cysteine + L-Cysteine <=> [Enzyme]-S-sulfanylcysteine + L-Alanine (R07460, EC 2.8.1.7). Catalysed by cysteine desulfurase: E3E15_04420.
  Octanoic acid => [Lipoyl-carrier protein E2]-N6-octanoyl-L-lysine. ATP + Octanoic acid + Lipoyl-carrier protein E2 <=> [Lipoyl-carrier protein E2]-N6-octanoyl-L-lysine + AMP + Diphosphate (R12429, EC 6.3.1.20). Catalysed by lipoate---protein ligase: E3E15_02750.
  7,8-Dihydrobiopterin => Tetrahydrobiopterin. Tetrahydrobiopterin + NADP+ <=> 7,8-Dihydrobiopterin + NADPH + H+ (R11765, EC 1.5.1.3). Catalysed by dihydrofolate reductase: E3E15_07030.
  THF-polyglutamate <=> THF-polyglutamate. ATP + THF-polyglutamate(n) + L-Glutamate <=> ADP + Orthophosphate + THF-polyglutamate(n+1) (R04241, EC 6.3.2.17). Catalysed by dihydrofolate synthase / folylpolyglutamate synthase: E3E15_06805.

The pathway described above: Biosynthesis of cofactors - Allofrancisella frigidaquae
KEGG pathway afri01240
Class: Pathway map

[Modules complete in this genome]
  Adenine ribonucleotide biosynthesis, IMP => ADP,ATP (M00049)
  Pyrimidine ribonucleotide biosynthesis, UMP => UDP/UTP,CDP/CTP (M00052)
  Glutathione biosynthesis, glutamate => glutathione (M00118)
  Coenzyme A biosynthesis, pantothenate => CoA (M00120)
  Biotin biosynthesis, pimeloyl-ACP/CoA => biotin (M00123)
  Pimeloyl-ACP biosynthesis, BioC-BioH pathway, malonyl-ACP => pimeloyl-ACP (M00572)
  Lipoic acid biosynthesis, plants and bacteria, octanoyl-ACP => dihydrolipoyl-E2/H (M00881)
